Pathway: Carbon fixation pathways in prokaryotes - Rickettsia rickettsii Brazil
KEGG pathway rrb00720
Organism: Rickettsia rickettsii Brazil (Prokaryotes > Bacteria > Alphaproteobacteria > Rickettsia)
The steps and any description are KEGG's general ones. This genome's genes are matched to them by orthology.
Class: Metabolism > Energy metabolism

Carbon fixation is an important pathway for autotrophs living in various environments. Plants and cyanobacteria fix CO2 as organic compounds using solar energy mainly by the reductive pentose phosphate cycle (also called Calvin cycle, Calvin-Benson cycle, or Calvin-Benson-Bassham cycle). There are, at least, five additional carbon fixation pathways known to exist in autotrophic bacteria and archaea, which differ in reducing compounds, energy source, and oxygen sensitivity of enzymes. (i) The reductive citric acid cycle (Arnon-Buchanan cycle) is found in microaerophiles and anaerobes, such as green sulfur bacteria. In one complete turn of this cycle, four molecules of CO2 are fixed by the enzymes that are sensitive to oxygen, resulting in the production of one molecule of oxaloacetate, which is itself an intermediate of the cycle. (ii) The reductive acetyl-CoA pathway (Wood-Ljungdahl pathway) is found in strictly anaerobic bacteria and archaea (Proteobacteria, Planctomycetes, Spirochaetes, and Euryarchaeota), some of which are methane-forming. A bifunctional enzyme, carbon monoxide dehydrogenase/acetyl-CoA synthase, catalyzes the reactions from CO2 to CO and from CO2 to a methyl group, and then to generate acetyl-CoA. (iii) The 3-hydroxypropionate bicycle is found in some green non-sulphur bacteria of the family Chloroflexaceae. In one complete turn of this bicycle, three molecules of bicarbonate are converted into one molecule of pyruvate. In addition, this bicycle provides the secondary benefit of useful intermediates for biosynthesis: acetyl-CoA, glyoxylate, and succinyl-CoA. (iv) The hydroxypropionate-hydroxybutyrate cycle is found in aerobic Crenarchaeota, Acidianus, Metallosphaera, and Sulfolobales. Some of the intermediates and the carboxylation reactions are the same as in the 3-hydroxypropionate bicycle. One complete turn of this cycle generates two molecules of acetyl-CoA, one of which is reutilized in the the cycle and the other is removed for cell material biosynthesis. (v) The dicarboxylate-hydroxybutyrate cycle was named after its intermediates: succinate (a kind of dicarboxylate) and hydroxybutyrate. This cycle has been found only in Ignicoccus hospitals, a strictly anaerobic hyperthermophilic archaea. Recent genome study suggests that this cycle may exist in Desulfurococcales (to which Ignicoccus belongs) and Thermoproteales (a taxon close to the origin of archaea). The first half of the cycle, from acetyl-CoA to succinate-CoA, corresponds to the reductive citric acid cycle and the latter half of the cycle, from succinate-CoA to two molecules of acetyl-CoA, corresponds to the hydroxypropionate-hydroxybutyrate cycle.

## Reductive citrate cycle (Arnon-Buchanan cycle) (module M00173, partly present)
1) Acetyl-CoA => Pyruvate. Reaction R01196 or R10866. No gene is listed for this step.
2) Pyruvate => Phosphoenolpyruvate. ATP + Pyruvate + Orthophosphate <=> AMP + Phosphoenolpyruvate + Diphosphate (R00206, EC 2.7.9.1). Catalysed by pyruvate, orthophosphate dikinase: RPN_03105.
3) Phosphoenolpyruvate => Oxaloacetate. Reaction R00345. No gene is listed for this step.
4) Oxaloacetate => (S)-Malate. (S)-Malate + NAD+ <=> Oxaloacetate + NADH + H+ (R00342, EC 1.1.1.37). Catalysed by malate dehydrogenase: RPN_03980.
5) (S)-Malate <=> Fumarate. (S)-Malate <=> Fumarate + H2O (R01082, EC 4.2.1.2). Catalysed by fumarate hydratase, class II: fumC (RPN_01395).
6) Fumarate <=> Succinate. Quinone + Succinate <=> Hydroquinone + Fumarate (R02164, EC 1.3.5.1). Catalysed by succinate dehydrogenase flavoprotein subunit: sdhA (RPN_05925); succinate dehydrogenase iron-sulfur subunit: sdhB (RPN_06470); succinate dehydrogenase cytochrome b subunit: RPN_05940; succinate dehydrogenase membrane anchor subunit: RPN_05930.
7) Succinate => Succinyl-CoA. ATP + Succinate + CoA <=> ADP + Orthophosphate + Succinyl-CoA (R00405, EC 6.2.1.5). Catalysed by succinyl-CoA synthetase alpha subunit: RPN_03560; succinyl-CoA synthetase beta subunit: sucC (RPN_03555).
8) Succinyl-CoA => 2-Oxoglutarate. Reaction R01197. No gene is listed for this step.
9) 2-Oxoglutarate => Isocitrate. Isocitrate + NADP+ <=> 2-Oxoglutarate + CO2 + NADPH + H+ (R00267, EC 1.1.1.42). Catalysed by isocitrate dehydrogenase: RPN_04905.
10) Isocitrate => cis-Aconitate. Isocitrate <=> cis-Aconitate + H2O (R01900, EC 4.2.1.3). Catalysed by aconitate hydratase A / 2-methylisocitrate dehydratase: RPN_00255.
11) cis-Aconitate => Citrate. Citrate <=> cis-Aconitate + H2O (R01325, EC 4.2.1.3). Catalysed by aconitate hydratase A / 2-methylisocitrate dehydratase: RPN_00255.
12) Citrate => (3S)-Citryl-CoA. Reaction R01322. No gene is listed for this step.
13) (3S)-Citryl-CoA => Oxaloacetate + Acetyl-CoA. Reaction R00354. No gene is listed for this step.

## Further reactions
  10-Formyltetrahydrofolate => 5,10-Methenyltetrahydrofolate. 5,10-Methenyltetrahydrofolate + H2O <=> 10-Formyltetrahydrofolate + H+ (R01655, EC 3.5.4.9). Catalysed by methylenetetrahydrofolate dehydrogenase (NADP+) / methenyltetrahydrofolate cyclohydrolase: RPN_03325.
  5,10-Methenyltetrahydrofolate => 5,10-Methylenetetrahydrofolate. 5,10-Methylenetetrahydrofolate + NADP+ <=> 5,10-Methenyltetrahydrofolate + NADPH (R01220, EC 1.5.1.5). Catalysed by methylenetetrahydrofolate dehydrogenase (NADP+) / methenyltetrahydrofolate cyclohydrolase: RPN_03325.
